Triacylglycerol Degradation TG(18:1(9Z)/18:1(9Z)/18:1(9Z)) (SMP0012782, PW013645)

Organism: Arabidopsis thaliana
Category: Metabolite Pathway / Metabolic

Summary
In higher plants, the primary seed storage reserve is triacylglycerol rather than carbohydrates. Thus, triacylglycerol degradation is an important pathway from which plants obtain energy for growth. First, triacylglycerol lipase, an enzyme localized to the oil body (storage vacuole) membrane, catalyzes the conversion of a triglyceride into a 1,2-diglyceride. Second, the predicted enzyme diglyceride lipase (coloured orange in the image) is theorized to catalyze the conversion of a 1,2-diglyceride iinto a 2-acylglycerol. Third, a 2-acylglycerol is spontaneously converted into a 1-monoglyceride. Fourth, acylhydrolase catalyzes the conversion of a 1-monoglyceride into glycerol. Fifth, glycerol kinase catalyzes the conversion of glycerol into glycerol 3-phosphate. Sixth, glycerol-3-phosphate dehydrogenase (coloured dark green in the image), localized to the mitochondrial inner membrane, catalyzes the conversion of glycerol 3-phosphate into glycerone phosphate.

Reactions and transport
1. Water + TG(18:1(9Z)/18:1(9Z)/18:1(9Z))[iso] => DG(18:1(9Z)/18:1(9Z)/0:0) + Oleic acid + Hydrogen Ion; catalysed by triacylglycerol lipase (SDP1); EC 3.1.1.3
2. DG(18:1(9Z)/18:1(9Z)/0:0) + Water => Oleic acid + MG(0:0/18:1(9Z)/0:0) + Hydrogen Ion; catalysed by diglyceride lipase (?); EC 3.1.1.34/3.1.1.79
3. MG(0:0/18:1(9Z)/0:0) => MG(18:1(9Z)/0:0/0:0); spontaneous
4. Water + MG(18:1(9Z)/0:0/0:0) => Glycerol + Oleic acid + Hydrogen Ion; catalysed by acylhydrolase (DSEL); EC 3.1.1.23
5. Glycerol + Adenosine triphosphate <=> Adenosine diphosphate + Hydrogen Ion + Glycerol 3-phosphate; catalysed by glycerol kinase (NHO1); EC 2.7.1.30
6. Transport: Glycerol 3-phosphate [Cytosol] => Glycerol 3-phosphate [Mitochondrial Inner Membrane]; transporter: glycerol 3-phosphate transporter (?)
7. Glycerol 3-phosphate + an electron-transfer quinone => Glycerone phosphate + electron-transfer quinol; catalysed by glycerol-3-phosphate dehydrogenase (SDP6); EC 1.1.5.3

Linked pathways
diacylglycerol and triacylglycerol biosynthesis via TG(18:1(9Z)/18:1(9Z)/18:1(9Z))[iso]

Proteins
glycerol kinase (NHO1, Q9M8L4); acylhydrolase (DSEL, O49523); glycerol 3-phosphate transporter (?, Z0Z000); glycerol-3-phosphate dehydrogenase (SDP6, Q9SS48); diglyceride lipase (?, Z0Z000); triacylglycerol lipase (SDP1, Q9LZA6)

Metabolites
Adenosine diphosphate; Adenosine triphosphate; DG(18:1(9Z)/18:1(9Z)/0:0); Glycerol; Glycerol 3-phosphate; Glycerone phosphate; Hydrogen Ion; MG(0:0/18:1(9Z)/0:0); MG(18:1(9Z)/0:0/0:0); Oleic acid; TG(18:1(9Z)/18:1(9Z)/18:1(9Z))[iso]; Water; an electron-transfer quinone; electron-transfer quinol

References
PMID 22303259, PMID 21477884, PMID 14756771, PMID 12586344, PMID 11130712, PMID 27862469, PMID 11130713